gapfilled_cpd00557_c0 (C-CoMP-STC/GEM-mit1002): Benzoate degradation
Organism: an organism or community that the file does not name
8 reactions and 6 genes.
The model file names no subsystems; reactions are grouped by the subsystem or pathway that their identifiers have in BiGG, VMH, KEGG or MetaCyc, so a group may be only a fragment of its pathway.

1. 2-hydroxymuconate-semialdehyde formylhydrolase (rxn01896_c0), EC 3.7.1.9
   Formate + H+ + Oxopent-4-enoate ⇌ H2O + 2-Hydroxymuconic semialdehyde  (cytosol)
   Genes: 2015

2. 4-Carboxymethylbut-3-en-4-olide enol-lactonohydrolase (rxn02144_c0), EC 3.1.1.24
   H2O + 3-oxoadipate-enol-lactone → H+ + 3-Oxoadipate  (cytosol)
   Genes: 3757 or 231

3. Succinyl-CoA:3-oxoadipate CoA-transferase (rxn02143_c0), EC 2.8.3.6
   5 H+ + Succinyl-CoA + 3-Oxoadipate ⇌ Succinate + 3-Oxoadipyl-CoA  (cytosol)
   Genes: 1921 or 1922

4. benzoate 1,2-dioxygenase (rxn03897_c0), EC 1.14.12.10
   NADH + O2 + H+ + Benzoate → NAD + cis-1,2-dihydroxybenzoate  (cytosol)

5. (1R,6S)-1,6-dihydroxycyclohexa-2,4-diene-1-carboxylate:NAD+ oxidoreductase (decarboxylating) (rxn00584_c0), EC 1.3.1.25
   NAD + cis-1,2-dihydroxybenzoate → NADH + CO2 + Catechol  (cytosol)

6. Catechol:oxygen 2,3-oxidoreductase(decyclizing) (rxn00587_c0), EC 1.13.11.2
   O2 + Catechol → H+ + 2-Hydroxymuconic semialdehyde  (cytosol)
   Genes: 2013

7. Catechol:oxygen 1,2-oxidoreductase(decyclizing) (rxn00588_c0), EC 1.13.11.1
   O2 + Catechol → 2 H+ + cis,cis-Muconate  (cytosol)

8. Glutaconyl-1-CoA carboxy-lyase (rxn02169_c0), EC 4.1.1.70, 7.2.4.e
   H+ + Glutaconyl-1-CoA → CO2 + Crotonyl-CoA  (cytosol)